Generated by homology with MetaCyc database (JunGeng/Microbiota-D3): C4 photosynthetic carbon assimilation cycle, PEPCK type
Organism: Coprococcus eutactus ATCC 27759
4 reactions and 4 genes.

- 2-oxoglutarate + L-alanine ⇌ L-glutamate + pyruvate in the system. alanine aminotransferase;alanine:2-oxoglutarate aminotransferase;alanine transaminase;glutamatemdashpyruvate aminotransferase;L-alanine:2-oxoglutarate aminotransferase (EC 2.6.1.2), encoded by NQ536_RS13345.
- 2-oxoglutarate + L-aspartate ⇌ L-glutamate + oxaloacetate in the system. aspartate aminotransferase;aspartate transaminase (EC 2.6.1.1), encoded by NQ536_RS00425.
- ATP + oxaloacetate → ADP + CO2 + phosphoenolpyruvate in the system. phosphoenolpyruvate carboxykinase (ATP) (EC 4.1.1.49), encoded by pckA.
- (S)-malate + NADP+ → CO2 + NADPH + pyruvate in the system. malate dehydrogenase (oxaloacetate-decarboxylating) (NADP+) (EC 1.1.1.40), encoded by NQ536_RS00675.

Genes: NQ536_RS13345, NQ536_RS00425, pckA, NQ536_RS00675